2378.0 (lanl/friendlyNets): Terpenoid backbone biosynthesis
Organism: Sporomusa ovata
11 reactions and 8 genes.
The model file names no subsystems; reactions are grouped by the subsystem or pathway that their identifiers have in BiGG, VMH, KEGG or MetaCyc, so a group may be only a fragment of its pathway.

- 2-C-methyl-D-erythritol4-phosphate + NADP ⇌ 1-deoxy-D-xylulose5-phosphate + NADPH + H+ in the cytosol. 1-Deoxy-D-xylulose-5-phosphate isomeroreductase (EC 1.1.1.267), encoded by WP_021167619.1.
- CTP + 2-C-methyl-D-erythritol4-phosphate → PPi + 4--cytidine5-diphospho-2-C-methyl-D-erythritol in the cytosol. CTP: 2-C-Methyl-D-erythritol 4-phosphate cytidylyltransferase (EC 2.7.7.60), no gene assigned.
- 4--cytidine5-diphospho-2-C-methyl-D-erythritol + ATP → ADP + H+ + 2-phospho-4--cytidine5-diphospho-2-C-methyl-D-erythritol in the cytosol. ATP:4-(Cytidine 5'-diphospho)-2-C-methyl-D-erythritol 2-phosphotransferase (EC 2.7.1.148), encoded by WP_021168519.1.
- 2-phospho-4--cytidine5-diphospho-2-C-methyl-D-erythritol ⇌ 2-C-methyl-D-erythritol2-4-cyclodiphosphate + CMP in the cytosol. 2-Phospho-4-(cytidine 5'-diphospho)-2-C-methyl-D-erythritol CMP-lyase (cyclizing) (EC 4.6.1.12), encoded by WP_236614545.1.
- 2 H+ + 2-C-methyl-D-erythritol2-4-cyclodiphosphate + 2 Reducedferredoxin → H2O + 1-Hydroxy-2-methyl-2-butenyl 4-diphosphate + 2 Oxidizedferredoxin in the cytosol. (E)-4-hydroxy-3-methylbut-2-en-1-yl-diphosphate:oxidized ferredoxinoxidoreductase (hydrating) (EC 1.17.7.1), no gene assigned.
- NADPH + H+ + 1-Hydroxy-2-methyl-2-butenyl 4-diphosphate → H2O + NADP + Isopentenyldiphosphate in the cytosol. isopentenyl-diphosphate:NAD(P)+ oxidoreductase (EC 1.17.1.2), no gene assigned.
- Isopentenyldiphosphate ⇌ DMAPP in the cytosol. Isopentenyl-diphosphate delta3-delta2-isomerase (EC 5.3.3.2), encoded by WP_258955146.1 or WP_258955147.1.
- Isopentenyldiphosphate + DMAPP → PPi + H+ + Geranyldiphosphate in the cytosol. Dimethylallyl-diphosphate:isopentenyl-diphosphate (EC 2.5.1.1), no gene assigned.
- Geranyldiphosphate + Isopentenyldiphosphate → PPi + H+ + Farnesyldiphosphate in the cytosol. Geranyl-diphosphate:isopentenyl-diphosphate geranyltrans-transferase (EC 2.5.1.10), encoded by WP_021170066.1.
- 4 Isopentenyldiphosphate + Farnesyldiphosphate → 4 PPi + 4 H+ + all-trans-Heptaprenyl diphosphate in the cytosol. (2E,6E)-farnesyl-diphosphate:isopentenyl-diphosphate farnesyltranstransferase (adding 4 isopentenyl units) (EC 2.5.1.30), encoded by WP_021167230.1 or WP_028971707.1.
- 7 Isopentenyldiphosphate + trans,trans,cis-Geranylgeranyl diphosphate → 7 PPi + 7 H+ + Bactoprenyl diphosphate in the cytosol. (2E,6E)-farnesyl-diphosphate:isopentenyl-diphosphate cistransferase (adding 8 isopentenyl units) (EC 2.5.1.31), no gene assigned.